One subsystem of S78_minglc_871_04-11-2021 (andreas-wagner-uzh/community-assembly-2022), a genome-scale metabolic model of an organism or community that the file does not name: 4 reactions.
The model file names no subsystems; reactions are grouped by the subsystem or pathway that their identifiers have in BiGG, VMH, KEGG or MetaCyc, so a group may be only a fragment of its pathway.

1. R08767
   H2O + NAD + CoA + 4-Coumaroyl-CoA -> NADH + Acetyl-CoA + H+ + 4-Hydroxybenzoyl-CoA  (cytosol)

2. 4-Hydroxyphenylpyruvate:oxygen oxidoreductase
   O2 + p-hydroxyphenylpyruvate -> CO2 + Homogentisate  (cytosol)

3. rxn05024
   sbzcoa <-> H2O + 14dhncoa  (cytosol)

4. trans-cinnamate,NADPH:oxygen oxidoreductase (4-hydroxylating)
   NADPH + O2 + H+ + cinnm -> H2O + NADP + 4-Coumarate  (cytosol)

Subsystem: Ubiquinone and other terpenoid-quinone biosynthesis